A KEGG organism pathway
Organism: Streptococcus pneumoniae P1031 (serotype 1) (Prokaryotes > Bacteria > Bacilli > Streptococcus)
Genes are placed on KEGG's reference pathway by orthology. The organism may not use every step.

## Reactions
  Hydrogen sulfide => L-Cysteine. O-Acetyl-L-serine + Hydrogen sulfide <=> L-Cysteine + Acetate (R00897, EC 2.5.1.47). Catalysed by cysteine synthase: cysK (SPP_2263).

Name of this pathway: Sulfur cycle - Streptococcus pneumoniae P1031 (serotype 1)
KEGG pathway spp01320
Class: Pathway map

## Modules complete in this genome
  Cysteine biosynthesis, serine => cysteine (M00021)
